S87_minglc_871_04-11-2021 (andreas-wagner-uzh/community-assembly-2022): Pyruvate metabolism
Organism: an organism or community that the file does not name
7 reactions.
The model file names no subsystems; reactions are grouped by the subsystem or pathway that their identifiers have in BiGG, VMH, KEGG or MetaCyc, so a group may be only a fragment of its pathway.

1. Pyruvaldehyde:NAD+ oxidoreductase
   H2O + NAD + mthgxl → NADH + Pyruvate + H+  (cytosol)

2. ATP:pyruvate,orthophosphate phosphotransferase
   ATP + Phosphate + Pyruvate → PPi + AMP + Phosphoenolpyruvate  (cytosol)

3. (S)-Lactate acetaldehyde-lyase
   for + Acetaldehyde → lac-L  (cytosol)

4. acetylenedicarboxylate carboxy-lyase
   H2O + 2-Butynedioic acid → CO2 + Pyruvate  (cytosol)

5. Acetyl phosphate phosphohydrolase
   H2O + actp → Phosphate + Acetate  (cytosol)

6. Acetyl-CoA hydrolase
   H2O + Acetyl-CoA → CoA + Acetate  (cytosol)

7. 2-Oxopropanal:NADP+ oxidoreductase
   H2O + NADP + mthgxl → NADPH + Pyruvate + H+  (cytosol)